Organism: Bos taurus
Category: Metabolic
Propagated by homology from PW024405

Description
A triglyceride (TG, triacylglycerol, TAG, or triacylglyceride) is an ester derived from glycerol and three fatty acids. Triglycerides are the main constituents of body fat in humans and other animals, as well as vegetable fat. They are also present in the blood to enable the bidirectional transference of adipose fat and blood glucose from the liver, and are a major component of human skin oils. (Wikipedia) De novo biosynthesis of triglycerides is also known as the phosphatidic acid pathway, and it is mainly associated with the liver and adipose tissue. All membrane-localized enzymes are coloured dark green in the image. First, dihydroxyacetone phosphate (or glycerone phosphate) from glycolysis is used by the cytosolic enzyme glycerol-3-phosphate dehydrogenase [NAD(+)] to synthesize sn-glycerol 3-phosphate. Second, the mitochondrial outer membrane enzyme glycerol-3-phosphate acyltransferase esterifies an acyl-group to the sn-1 position of sn-glycerol 3-phosphate to form 1-acyl-sn-glycerol 3-phosphate (lysophosphatidic acid or LPA). The next three steps are localized to the endoplasmic reticulum membrane. The enzyme 1-acyl-sn-glycerol-3-phosphate acyltransferase converts LPA into phosphatidic acid (1,2-diacyl-sn-glycerol 3-phosphate) by esterifying an acyl-group to the sn-2 position of the glycerol backbone. Next, magnesium-dependent phosphatidate phosphatase catalyzes the conversion of phosphatidic acid into diacylglycerol. Last, the enzyme diacylglycerol O-acyltransferase synthesizes triacylglycerol from diacylglycerol and a fatty acyl-CoA.

Proteins
Glycerol-3-phosphate dehydrogenase [NAD(+)], cytoplasmic (GPD1, Q5EA88)

Metabolites
cis-Vaccenoyl-CoA; Coenzyme A; DG(22:1(13Z)/18:1(11Z)/0:0); Dihydroxyacetone phosphate; Docosadienoyl-CoA; Erucoyl-CoA; Glycerol 3-phosphate; Hydrogen Ion; LysoPA(22:1(13Z)/0:0); NAD; NADH; PA(22:1(13Z)/18:1(11Z)); Phosphate; TG(22:1(13Z)/18:1(11Z)/22:2(13Z,16Z)); Water

Reactions among these elements
1. Dihydroxyacetone phosphate + NADH => Glycerol 3-phosphate + NAD; catalyst: Glycerol-3-phosphate dehydrogenase [NAD(+)], cytoplasmic (GPD1)
2. Erucoyl-CoA + Glycerol 3-phosphate => Coenzyme A + LysoPA(22:1(13Z)/0:0); catalyst: Glycerol-3-phosphate acyltransferase (GNPAT)
3. LysoPA(22:1(13Z)/0:0) + cis-Vaccenoyl-CoA => Coenzyme A + PA(22:1(13Z)/18:1(11Z)); catalyst: 1-Acyl-sn-glycerol-3-phosphate acyltransferase
4. PA(22:1(13Z)/18:1(11Z)) + Water => DG(22:1(13Z)/18:1(11Z)/0:0) + Phosphate; catalyst: Phosphatidate phosphatase
5. DG(22:1(13Z)/18:1(11Z)/0:0) + Docosadienoyl-CoA => TG(22:1(13Z)/18:1(11Z)/22:2(13Z,16Z)) + Coenzyme A; catalyst: Diacylglycerol O-acyltransferase

Pathway: De Novo Triacylglycerol Biosynthesis TG(22:1(13Z)/18:1(11Z)/22:2(13Z,16Z)) (PW157729)